pyruvate fermentation to hexanol (engineered) in an organism or community that the file does not name
Subsystem of filtered-Reactions.tbl (DriesClose/Validation-PaRMMoSaHN), a genome-scale metabolic model of an organism or community that the file does not name. It holds 37 reactions and 8 genes.

1. Butanoyl-CoA:(acceptor) 2,3-oxidoreductase, EC 1.3.1.44
   H+ + NADH + Crotonyl-CoA => NAD + Butyryl-CoA  (cytosol)
   Genes: EGBHEG_01665

2. butanoyl-CoA:acetyl-CoA C-butanoyltransferase, EC 2.3.1.9, 2.3.1.16
   Acetyl-CoA + Butyryl-CoA <=> CoA + 3-Oxohexanoyl-CoA  (cytosol)
   Genes: EGBHEG_13825 or EGBHEG_24725

3. (S)-Hydroxyhexanoyl-CoA:NAD+ oxidoreductase, EC 1.1.1.35
   NAD + (S)-Hydroxyhexanoyl-CoA <=> H+ + NADH + 3-Oxohexanoyl-CoA  (cytosol)
   Genes: EGBHEG_23535

4. (S)-3-Hydroxybutanoyl-CoA:NAD+ oxidoreductase, EC 1.1.1.35
   NAD + (S)-3-Hydroxybutyryl-CoA <=> H+ + NADH + Acetoacetyl-CoA  (cytosol)
   Genes: EGBHEG_23535

5. Acetyl-CoA:acetyl-CoA C-acetyltransferase, EC 2.3.1.16, 2.3.1.9
   2 Acetyl-CoA <=> CoA + Acetoacetyl-CoA  (cytosol)
   Genes: EGBHEG_13825 or EGBHEG_24725

6. (S)-3-Hydroxydodecanoyl-CoA hydro-lyase, EC 4.2.1.74
   (S)-3-Hydroxydodecanoyl-CoA <=> H2O + (2E)-Dodecenoyl-CoA  (cytosol)
   Genes: EGBHEG_23555

7. (S)-3-Hydroxyhexadecanoyl-CoA:NAD+ oxidoreductase, EC 1.1.1.35
   NAD + (S)-3-Hydroxyhexadecanoyl-CoA <=> H+ + NADH + 3-Oxopalmitoyl-CoA  (cytosol)
   Genes: EGBHEG_23535

8. (S)-3-Hydroxyhexadecanoyl-CoA hydro-lyase, EC 4.2.1.74
   (S)-3-Hydroxyhexadecanoyl-CoA <=> H2O + (2E)-Hexadecenoyl-CoA  (cytosol)
   Genes: EGBHEG_23555

9. (S)-3-Hydroxydodecanoyl-CoA:NAD+ oxidoreductase, EC 1.1.1.35
   NAD + (S)-3-Hydroxydodecanoyl-CoA <=> H+ + NADH + 3-Oxododecanoyl-CoA  (cytosol)
   Genes: EGBHEG_23535

10. (S)-Hydroxydecanoyl-CoA:NAD+ oxidoreductase, EC 1.1.1.35
   NAD + (S)-Hydroxydecanoyl-CoA <=> H+ + NADH + 3-Oxodecanoyl-CoA  (cytosol)
   Genes: EGBHEG_23535

11. (S)-Hydroxydecanoyl-CoA hydro-lyase, EC 4.2.1.74
   (S)-Hydroxydecanoyl-CoA <=> H2O + (2E)-Decenoyl-CoA  (cytosol)
   Genes: EGBHEG_23555

12. (S)-Hydroxyoctanoyl-CoA:NAD+ oxidoreductase, EC 1.1.1.35
   NAD + (S)-Hydroxyoctanoyl-CoA <=> H+ + NADH + 3-Oxooctanoyl-CoA  (cytosol)
   Genes: EGBHEG_23535

13. (S)-Hydroxyoctanoyl-CoA hydro-lyase, EC 4.2.1.74
   (S)-Hydroxyoctanoyl-CoA <=> H2O + (2E)-Octenoyl-CoA  (cytosol)
   Genes: EGBHEG_23555

14. (S)-Hydroxyhexanoyl-CoA hydro-lyase, EC 4.2.1.74
   (S)-Hydroxyhexanoyl-CoA <=> H2O + (2E)-Hexenoyl-CoA  (cytosol)
   Genes: EGBHEG_23555

15. trans-2-hexenoyl-CoA  reductase (NAD+), EC 1.3.1.44
   H+ + NADH + (2E)-Hexenoyl-CoA => NAD + Hexanoyl-CoA  (cytosol)
   Genes: EGBHEG_01665

16. 3alpha,7alpha,24-trihydroxy-5beta-cholestanoyl-CoA:NAD+ oxidoreductase, EC 1.1.1.35
   NAD + 3alpha,7alpha,24-Trihydroxy-5beta-cholestanoyl-CoA <=> H+ + NADH + 3alpha,7alpha-Dihydroxy-5beta-24-oxocholestanoyl-CoA  (cytosol)
   Genes: EGBHEG_23535

17. 3alpha,7alpha,12alpha,24-tetrahydroxy-5beta-cholestanoyl-CoA:NAD+ oxidoreductase, EC 1.1.1.35
   NAD + 3alpha,7alpha,12alpha,24-Tetrahydroxy-5beta-cholestanoyl-CoA <=> H+ + NADH + 3alpha,7alpha,12alpha-Trihydroxy-5beta-24-oxocholestanoyl-CoA  (cytosol)
   Genes: EGBHEG_23535

18. 3alpha,7alpha,12alpha,24-tetrahydroxy-5beta-cholestanoyl-CoA:NAD+ oxidoreductase, EC 1.1.1.35
   NAD + (24R,25R)-3alpha,7alpha,12alpha,24-Tetrahydroxy-5beta-cholestan-26- oyl-CoA <=> H+ + NADH + 3alpha,7alpha,12alpha-Trihydroxy-5beta-24-oxocholestanoyl-CoA  (cytosol)
   Genes: EGBHEG_23535

19. (3S)-3-Hydroxyacyl-CoA:NAD+ oxidoreductase, EC 1.1.1.35
   NAD + (Hydroxymethylphenyl)succinyl-CoA <=> H+ + NADH + Benzoylsuccinyl-CoA  (cytosol)
   Genes: EGBHEG_23535

20. (S)-3-hydroxyacyl-CoA:NAD+ oxidoreductase, EC 1.1.1.35
   H+ + NADH + 3-Oxoadipyl-CoA => NAD + (3S)-3-Hydroxyadipyl-CoA  (cytosol)
   Genes: EGBHEG_23535

21. (3S)-3-Hydroxyacyl-CoA:NAD+ oxidoreductase, EC 1.1.1.35
   NAD + (S)-3-Hydroxyacyl-CoA <=> H+ + NADH + 3-Oxoacyl-CoA  (cytosol)
   Genes: EGBHEG_23535

22. (3S)-3-Hydroxyacyl-CoA hydro-lyase, EC 4.2.1.74
   (S)-3-Hydroxyacyl-CoA <=> H2O + trans-2-Enoyl-CoA  (cytosol)
   Genes: EGBHEG_23555

23. (S)-3-Hydroxytetradecanoyl-CoA:NAD+ oxidoreductase, EC 1.1.1.35
   H+ + NADH + 3-Oxotetradecanoyl-CoA => NAD + (S)-3-Hydroxytetradecanoyl-CoA  (cytosol)
   Genes: EGBHEG_23535

24. (S)-3-Hydroxytetradecanoyl-CoA hydro-lyase, EC 4.2.1.74
   (S)-3-Hydroxytetradecanoyl-CoA <=> H2O + (2E)-Tetradecenoyl-CoA  (cytosol)
   Genes: EGBHEG_23555

25. rxn07679, EC 4.2.1.74
   3-Hydroxy-OPC8-CoA <=> H2O + trans-2-Enoyl-OPC8-CoA  (cytosol)
   Genes: EGBHEG_23555

26. rxn07680, EC 1.1.1.35
   NAD + 3-Hydroxy-OPC8-CoA <=> H+ + NADH + 3-Oxo-OPC8-CoA  (cytosol)
   Genes: EGBHEG_23535

27. rxn07683, EC 4.2.1.74
   3-Hydroxy-OPC6-CoA <=> H2O + trans-2-Enoyl-OPC6-CoA  (cytosol)
   Genes: EGBHEG_23555

28. rxn07684, EC 1.1.1.35
   NAD + 3-Hydroxy-OPC6-CoA <=> H+ + NADH + 3-Oxo-OPC6-CoA  (cytosol)
   Genes: EGBHEG_23535

29. rxn07687, EC 4.2.1.74
   3-Hydroxy-OPC4-CoA <=> H2O + trans-2-Enoyl-OPC4-CoA  (cytosol)
   Genes: EGBHEG_23555

30. rxn07688, EC 1.1.1.35
   NAD + 3-Hydroxy-OPC4-CoA <=> H+ + NADH + 3-Oxo-OPC4-CoA  (cytosol)
   Genes: EGBHEG_23535

31. 3-hydroxy-5-methylhex-4-enoyl-CoA:NAD+ oxidoreductase, EC 1.1.1.35
   NAD + 3-Hydroxy-5-methylhex-4-enoyl-CoA <=> H+ + NADH + 5-Methyl-3-oxo-4-hexenoyl-CoA  (cytosol)
   Genes: EGBHEG_23535

32. 3-hydroxyacyl-CoA dehydrogenase (3-oxooctadecanoyl-CoA), EC 1.1.1.35
   NAD + (S)-3-Hydroxyoctadecanoyl-CoA => H+ + NADH + 3-Oxostearoyl-CoA  (cytosol)
   Genes: EGBHEG_23535

33. 3-Hydroxy-2-methylpropanoate:NAD+ oxidoreductase, EC 1.1.1.35
   NAD + (2R)-3-hydroxy-2-methylpropanoate <=> H+ + NADH + (2S)-2-methyl-3-oxopropanoate  (cytosol)
   Genes: EGBHEG_23535

34. trans-2-enoyl-CoA reductase (NAD+), EC 1.3.1.44
   H+ + NADH + 4-methylpent-2-enoyl-CoA => NAD + 4-methylpentanoyl-CoA  (cytosol)
   Genes: EGBHEG_01665

35. pyruvate ferredoxin oxidoreductase, EC 1.2.7.1, 1.2.7.2
   H+ + CO2 + Acetyl-CoA + 2 Reducedferredoxin <=> Pyruvate + CoA + 2 Oxidizedferredoxin  (cytosol)
   Genes: EGBHEG_00510 or EGBHEG_09725 or EGBHEG_20805

36. PDH2, EC 1.2.7.1, 1.2.7.2
   2 H+ + Pyruvate + CoA + FMN => CO2 + Acetyl-CoA + FMNH2  (cytosol)
   Genes: EGBHEG_00510 or EGBHEG_09725 or EGBHEG_20805

37. 2-oxobutanoate:ferredoxin 2-oxidoreductase (CoA-propionylating), EC 1.2.7.1, 1.2.7.2
   CoA + 2-Oxobutyrate + 2 Oxidizedferredoxin => H+ + CO2 + Propionyl-CoA + 2 Reducedferredoxin  (cytosol)
   Genes: EGBHEG_00510 or EGBHEG_09725 or EGBHEG_20805